Glyoxylate and dicarboxylate metabolism in an organism or community that the file does not name
Subsystem of P. distasonis H1 (complicatedZ/CGP), a genome-scale metabolic model of an organism or community that the file does not name. It holds 8 reactions and 11 genes.
The model file names no subsystems; reactions are grouped by the subsystem or pathway that their identifiers have in BiGG, VMH, KEGG or MetaCyc, so a group may be only a fragment of its pathway.

reaction | equation | compartment | EC | gene rule | PMID
rxn00245_c0: (R,R)-tartrate hydro-lyase (oxaloacetate-forming) | Tartrate -> H2O + Oxaloacetate | cytosol | 4.2.1.32 | BHIDAHBG_02172 or BHIDAHBG_02171 | -
rxn01015_c0: hydroxypyruvate aldose-ketose-isomerase | Hydroxypyruvate <-> Tartronate semialdehyde | cytosol | 5.3.1.22 | BHIDAHBG_00962 | -
rxn00979_c0: glycolaldehyde:NAD+ oxidoreductase | H2O + NAD + Glycolaldehyde -> NADH + 2 H+ + Glycolate | cytosol | 1.2.1.21 | BHIDAHBG_02550 | -
rxn00324_c0: Glycolate:NADP+ oxidoreductase | NADP + Glycolate <-> NADPH + Glyoxalate + H+ | cytosol | 1.1.1.26, 1.1.1.79 | BHIDAHBG_01118 or BHIDAHBG_03477 or BHIDAHBG_01118 or BHIDAHBG_03477 | -
rxn00512_c0: Glycolate:NAD+ oxidoreductase | NAD + Glycolate <-> NADH + Glyoxalate + H+ | cytosol | 1.1.1.26, 1.1.1.29, 1.1.99.14 | BHIDAHBG_01118 or BHIDAHBG_03477 | -
rxn00328_c0: 4-hydroxy-2-oxoglutarate glyoxylate-lyase (pyruvate-forming) | 4-Hydroxy-2-oxoglutarate <-> Pyruvate + Glyoxalate | cytosol | 4.1.3.16, 4.1.3.42 | BHIDAHBG_03677 and BHIDAHBG_03677 | -
rxn00006_c0: hydrogen-peroxide:hydrogen-peroxide oxidoreductase | 2 H2O + O2 -> 2 H2O2 | cytosol | 1.11.1.21, 1.11.1.6 | BHIDAHBG_01126 | -
rxn00980_c0: 2-Phosphoglycolate phosphohydrolase | H2O + 2-Phosphoglycolate -> Phosphate + Glycolate | cytosol | 3.1.3.18 | BHIDAHBG_01810 or BHIDAHBG_00319 or BHIDAHBG_03201 | -